EMBL GEMs Prevotella bivia DSM 20514: Transport, extracellular
Organism: Prevotella bivia DSM 20514
38 reactions and 12 genes.
The model file names no subsystems; reactions are grouped by the subsystem or pathway that their identifiers have in BiGG, VMH, KEGG or MetaCyc, so a group may be only a fragment of its pathway.

1. Acetaldehyde reversible transport
   Acetaldehyde [extracellular space] <-> Acetaldehyde [cytosol]
   Genes: none (spontaneous)

2. Adenine transport in via proton symport
   Adenine [extracellular space] + H+ [extracellular space] -> Adenine [cytosol] + H+ [cytosol]
   Genes: PREBIDRAFT_RS00705

3. L-asparate transport via proton symport (3 H)
   L-Aspartate [extracellular space] + 3 H+ [extracellular space] -> L-Aspartate [cytosol] + 3 H+ [cytosol]
   Genes: PREBIDRAFT_RS06800

4. Benzoate transport (diffusion)
   Benzoate [extracellular space] <-> Benzoate [cytosol]
   Genes: none (spontaneous)

5. CO2 transporter via diffusion
   CO2 [extracellular space] <-> CO2 [cytosol]
   Genes: none (spontaneous)

6. Deoxyadenosine transport in via proton symport
   Deoxyadenosine [extracellular space] + H+ [extracellular space] -> Deoxyadenosine [cytosol] + H+ [cytosol]
   Genes: PREBIDRAFT_RS02065

7. M-diaminopimelic acid ABC transport
   ATP [cytosol] + H2O [cytosol] + Meso-2,6-Diaminoheptanedioate [extracellular space] -> Meso-2,6-Diaminoheptanedioate [cytosol] + ADP [cytosol] + H+ [cytosol] + Phosphate [cytosol]

8. Deoxycytidine transport in via proton symport
   Deoxycytidine [extracellular space] + H+ [extracellular space] -> Deoxycytidine [cytosol] + H+ [cytosol]
   Genes: PREBIDRAFT_RS02065

9. Deoxyguanosine transport in via proton symport
   Deoxyguanosine [extracellular space] + H+ [extracellular space] -> Deoxyguanosine [cytosol] + H+ [cytosol]
   Genes: PREBIDRAFT_RS02065

10. Deoxyinosine transport in via proton symport
   Deoxyinosine [extracellular space] + H+ [extracellular space] -> Deoxyinosine [cytosol] + H+ [cytosol]
   Genes: PREBIDRAFT_RS02065

11. D lactate transport via proton symport
   H+ [extracellular space] + D-Lactate [extracellular space] <-> H+ [cytosol] + D-Lactate [cytosol]

12. Deoxyuridine transport in via proton symport
   Deoxyuridine [extracellular space] + H+ [extracellular space] -> Deoxyuridine [cytosol] + H+ [cytosol]
   Genes: PREBIDRAFT_RS02065

13. Ethanolamine transport via diffusion  extracellular
   Ethanolamine [extracellular space] <-> Ethanolamine [cytosol]

14. Fumarate transport via proton symport (3 H)
   Fumarate [extracellular space] + 3 H+ [extracellular space] -> Fumarate [cytosol] + 3 H+ [cytosol]
   Genes: PREBIDRAFT_RS06800

15. D-glucose transport in via proton symport
   D-Glucose [extracellular space] + H+ [extracellular space] -> D-Glucose [cytosol] + H+ [cytosol]
   Genes: PREBIDRAFT_RS04695

16. Glyceraldehyde facilitated diffusion
   D-Glyceraldehyde [extracellular space] <-> D-Glyceraldehyde [cytosol]
   Genes: PREBIDRAFT_RS04965

17. Glycolate transport via proton symport, reversible
   Glycolate [extracellular space] + H+ [extracellular space] <-> Glycolate [cytosol] + H+ [cytosol]

18. Glycerol transport via channel
   Glycerol [cytosol] <-> Glycerol [extracellular space]
   Genes: PREBIDRAFT_RS04965

19. Guanosine transport in via proton symport
   Guanosine [extracellular space] + H+ [extracellular space] -> Guanosine [cytosol] + H+ [cytosol]
   Genes: PREBIDRAFT_RS02065

20. Guanine reversible transport via proton symport
   Guanine [extracellular space] + H+ [extracellular space] -> Guanine [cytosol] + H+ [cytosol]
   Genes: PREBIDRAFT_RS00705

21. H2O transport via diffusion
   H2O [extracellular space] <-> H2O [cytosol]
   Genes: none (spontaneous)

22. H2St
   Hydrogen sulfide [extracellular space] <-> Hydrogen sulfide [cytosol]
   Genes: none (spontaneous)

23. Potassium reversible transport  via proton symport
   H+ [extracellular space] + Potassium [extracellular space] -> H+ [cytosol] + Potassium [cytosol]
   Genes: PREBIDRAFT_RS01115 or PREBIDRAFT_RS07320 or PREBIDRAFT_RS09270

24. Lactose transport via proton symport
   H+ [extracellular space] + Lactose [extracellular space] <-> H+ [cytosol] + Lactose [cytosol]

25. Malate transport via proton symport (3 H)
   3 H+ [extracellular space] + L-Malate [extracellular space] -> 3 H+ [cytosol] + L-Malate [cytosol]
   Genes: PREBIDRAFT_RS06800

26. Methanol diffusion
   Methanol [extracellular space] <-> Methanol [cytosol]

27. L methionine reversible transport via proton symport
   H+ [extracellular space] + L-Methionine [extracellular space] <-> H+ [cytosol] + L-Methionine [cytosol]

28. Sodium proton antiporter  HNA is 11
   Sodium [cytosol] + H+ [extracellular space] -> H+ [cytosol] + Sodium [extracellular space]
   Genes: PREBIDRAFT_RS09270 or nhaA

29. Ammonia reversible transport
   Ammonium [extracellular space] <-> Ammonium [cytosol]
   Genes: none (spontaneous)

30. O2 transport  diffusion
   O2 [extracellular space] <-> O2 [cytosol]
   Genes: none (spontaneous)

31. Phosphate reversible transport via symport
   H+ [extracellular space] + Phosphate [extracellular space] <-> H+ [cytosol] + Phosphate [cytosol]
   Genes: PREBIDRAFT_RS10590 or PREBIDRAFT_RS05230

32. Spermidine transport out via proton antiport
   Spermidine [cytosol] + H+ [extracellular space] -> H+ [cytosol] + Spermidine [extracellular space]

33. Succintate transport via proton symport (3 H)
   3 H+ [extracellular space] + Succinate [extracellular space] -> 3 H+ [cytosol] + Succinate [cytosol]
   Genes: PREBIDRAFT_RS06800

34. Succinate transport via proton symport
   H+ [extracellular space] + Succinate [extracellular space] <-> H+ [cytosol] + Succinate [cytosol]
   Genes: PREBIDRAFT_RS06800

35. Uracil transport via facilated diffusion
   Uracil [extracellular space] <-> Uracil [cytosol]
   Genes: PREBIDRAFT_RS10605

36. Urea transport via facilitate diffusion
   Urea [extracellular space] <-> Urea [cytosol]
   Genes: PREBIDRAFT_RS04965

37. Uridine transport in via proton symport
   H+ [extracellular space] + Uridine [extracellular space] -> H+ [cytosol] + Uridine [cytosol]
   Genes: PREBIDRAFT_RS02065

38. Xanthosine transport in via proton symport
   H+ [extracellular space] + Xanthosine [extracellular space] <-> H+ [cytosol] + Xanthosine [cytosol]
   Genes: PREBIDRAFT_RS02065

Genes: PREBIDRAFT_RS00705, PREBIDRAFT_RS06800, PREBIDRAFT_RS02065, PREBIDRAFT_RS04695, PREBIDRAFT_RS04965, PREBIDRAFT_RS01115, PREBIDRAFT_RS07320, PREBIDRAFT_RS09270, nhaA, PREBIDRAFT_RS10590, PREBIDRAFT_RS05230, PREBIDRAFT_RS10605